Purine synthesis in Bacillus cereus VD136
Subsystem of AGORA2 Bacillus cereus VD136, a genome-scale metabolic model of Bacillus cereus VD136, version 2.01. It holds 11 reactions.

- N6-(1,2-Dicarboxyethyl)-AMP ⇌ AMP + Fumarate in the cytosol. adenylsuccinate lyase (EC 4.3.2.2), no gene assigned. Rhea 16856; KEGG R01083; MetaNetX MNXR95493.
- (S)-2-[5-Amino-1-(5-phospho-D-ribosyl)imidazole-4-carboxamido]succinate ⇌ 5-Amino-1-(5-Phospho-D-ribosyl)imidazole-4-carboxamide + Fumarate in the cytosol. adenylosuccinate lyase (EC 4.3.2.2), no gene assigned. MetaNetX MNXR95494.
- 10-Formyltetrahydrofolate + 5-Amino-1-(5-Phospho-D-ribosyl)imidazole-4-carboxamide ⇌ 5-Formamido-1-(5-phospho-D-ribosyl)imidazole-4-carboxamide + 5,6,7,8-Tetrahydrofolate in the cytosol. Phosphoribosylaminoimidazolecarboxamide Formyltransferase (EC 2.1.2.3), no gene assigned. Rhea 22195; KEGG R04560; MetaNetX MNXR95639.
- Water + IMP ⇌ 5-Formamido-1-(5-phospho-D-ribosyl)imidazole-4-carboxamide in the cytosol. IMP Cyclohydrolase (EC 2.1.2.3, 3.5.4.10), no gene assigned. Rhea 18448; KEGG R01127; MetaNetX MNXR100783.
- L-glutamine + Water + 5-Phospho-alpha-D-ribose 1-diphosphate → L-glutamate + Diphosphate + 5-Phospho-beta-D-ribosylamine in the cytosol. Glutamine Phosphoribosyldiphosphate Amidotransferase (EC 2.4.2.14), no gene assigned. Rhea 14908; KEGG R01072; MetaNetX MNXR100287.
- ATP + Glycine + 5-Phospho-beta-D-ribosylamine → ADP + N1-(5-Phospho-D-ribosyl)glycinamide + proton + hydrogenphosphate in the cytosol. phosphoribosylglycinamide synthetase (EC 6.3.4.13), no gene assigned. MetaNetX MNXR69784.
- 10-Formyltetrahydrofolate + N1-(5-Phospho-D-ribosyl)glycinamide → N2-Formyl-N1-(5-phospho-D-ribosyl)glycinamide + proton + 5,6,7,8-Tetrahydrofolate in the cytosol. phosphoribosylglycinamide formyltransferase, irreversible (EC 2.1.2.2), no gene assigned. MetaNetX MNXR2551.
- ATP + N2-Formyl-N1-(5-phospho-D-ribosyl)glycinamide + L-glutamine + Water → ADP + 2-(Formamido)-N1-(5-phospho-D-ribosyl)acetamidine + L-glutamate + proton + hydrogenphosphate in the cytosol. Phosphoribosylformylglycinamidine Synthase (EC 6.3.5.3), no gene assigned. MetaNetX MNXR103165.
- ATP + 2-(Formamido)-N1-(5-phospho-D-ribosyl)acetamidine → ADP + 5-amino-1-(5-phospho-D-ribosyl)imidazole + 2 proton + hydrogenphosphate in the cytosol. phosphoribosylaminoimidazole synthase (EC 6.3.3.1), no gene assigned. MetaNetX MNXR103157.
- 5-amino-1-(5-phospho-D-ribosyl)imidazole + ATP + Bicarbonate → 5-amino-1-(5-phospho-D-ribosyl)imidazole-4-carboxylate + ADP + proton + hydrogenphosphate in the cytosol. Phosphoribosylaminoimidazole carboxylase (EC 4.1.1.21), no gene assigned. MetaNetX MNXR79878.
- 5-amino-1-(5-phospho-D-ribosyl)imidazole-4-carboxylate + L-aspartate + ATP → (S)-2-[5-Amino-1-(5-phospho-D-ribosyl)imidazole-4-carboxamido]succinate + ADP + proton + hydrogenphosphate in the cytosol. phosphoribosylaminoimidazolesuccinocarboxamide synthase (EC 6.3.2.6), no gene assigned. MetaNetX MNXR103158.